(S)-lactate fermentation to propanoate, acetate and hydrogen in an organism or community that the file does not name
Subsystem of MAG4 (Sahak212/metabolic_models), a genome-scale metabolic model of an organism or community that the file does not name. It holds 14 reactions and 14 genes.

- NAD + L-Malate <=> H+ + NADH + Oxaloacetate in the cytosol. (S)-malate:NAD+ oxidoreductase (EC 1.1.1.37), encoded by contig_2_687275_688189.
- NAD + L-Lactate <=> H+ + Pyruvate + NADH in the cytosol. (S)-Lactate:NAD+ oxidoreductase (EC 1.1.1.27), encoded by contig_4_597085_596168.
- L-methylmalonyl-CoA <=> Succinyl-CoA in the cytosol. (R)-Methylmalonyl-CoA CoA-carbonylmutase (EC 5.4.99.2), encoded by contig_2_682352_683986.
- H+ + D-methylmalonyl-CoA => CO2 + Propionyl-CoA in the cytosol. (S)-methylmalonyl-CoA carboxy-lyase (propanoyl-CoA-forming) (EC 7.2.4.3, 4.1.1.41), encoded by (contig_2_684948_686480 or contig_4_420252_421802) and contig_4_422641_423747.
- L-Malate <=> H2O + Fumarate in the cytosol. (S)-malate hydro-lyase (fumarate-forming) (EC 4.2.1.2), no gene assigned.
- Fumarate + Menaquinol 8 => Succinate + Menaquinone 8 in the cytosol. fumarate reductase (EC 1.3.5.1), encoded by (contig_2_332101_333807 or contig_4_202055_200385) and contig_3_155249_153459.
- Succinate + Ubiquinone-8 => Fumarate + Ubiquinol-8 in the cytosol. fumarate reductase complex (i.e. FRD, involved in anaerobic respiration, repressed in aerobic respiration) (EC 1.3.5.1), encoded by contig_2_332101_333807 or contig_4_202055_200385.
- Fumarate + 2-Demethylmenaquinol 8 => Succinate + 2-Demethylmenaquinone 8 in the cytosol. fumarate reductase (EC 1.3.5.1), encoded by (contig_2_332101_333807 or contig_4_202055_200385) and contig_3_155249_153459.
- Succinate + Ubiquinone-6 => Fumarate + Ubiquinol-6 in the cytosol. Succinic dehydrogenase (EC 1.3.5.1), encoded by contig_2_332101_333807 or contig_4_202055_200385.
- Fumarate [cytosol] + mql7 [extracellular space] <=> Succinate [cytosol] + Menaquinone 7 [extracellular space]. succinate dehydrogenase (menaquinol 7:0 proton) (EC 1.3.5.1), encoded by (contig_2_332101_333807 or contig_4_202055_200385) and contig_3_155249_153459.
- Fumarate [cytosol] + methymenaquinol 7 [extracellular space] => Succinate [cytosol] + methylmenaquinone 7 [extracellular space]. succinate dehydrogenase (methylmenaquinol 7: 0proton) (EC 1.3.5.1), encoded by (contig_2_332101_333807 or contig_4_202055_200385) and contig_3_155249_153459.
- NAD + 3-Mercaptolactate <=> H+ + NADH + Mercaptopyruvate in the cytosol. 3-Mercaptolactate:NAD+ oxidoreductase (EC 1.1.1.27), encoded by contig_4_597085_596168.
- H+ + L-methylmalonyl-CoA => CO2 + Propionyl-CoA in the cytosol. methylmalonyl-CoA carboxy-lyase (EC 7.2.4.3, 4.1.1.41), encoded by (contig_1_38760_37165 or contig_2_708288_709688 or contig_3_343735_345120 or contig_4_751456_749855) and (contig_2_684948_686480 or contig_4_420252_421802 or contig_4_15291_14071) and contig_4_422641_423747.
- D-methylmalonyl-CoA [cytosol] + H+ [extracellular space] + Na+ [cytosol] => CO2 [cytosol] + Propionyl-CoA [cytosol] + Na+ [extracellular space]. S-methylmalonyl-CoA decarboxylase (sodium-transporting) (EC 7.2.4.3, 4.1.1.41), encoded by (contig_2_684948_686480 or contig_4_420252_421802) and contig_4_422641_423747.

Genes: contig_2_687275_688189, contig_4_597085_596168, contig_2_682352_683986, contig_2_684948_686480, contig_4_420252_421802, contig_4_422641_423747, contig_2_332101_333807, contig_4_202055_200385, contig_3_155249_153459, contig_1_38760_37165, contig_2_708288_709688, contig_3_343735_345120, contig_4_751456_749855, contig_4_15291_14071